Path2Models BMID000000142655: Fatty acid elongation
Organism: Bacillus amyloliquefaciens subsp. plantarum YAU B9601-Y2
14 reactions and 6 genes.
The model assigns no subsystems; reactions are grouped by the KEGG pathway of their KEGG reaction, so a group may be only a fragment of its pathway. Arrows are two-way because the pipeline did not curate directions.

1. butanoyl-CoA:acetyl-CoA C-butanoyltransferase, EC 2.3.1.155, 2.3.1.16, 2.3.1.9
   CoA + 3-oxohexanoyl-CoA <-> acetyl-CoA(4-) + butanoyl-CoA  (intracellular)
   Genes: BANAU_0957 or BANAU_2397

2. (S)-hydroxyhexanoyl-CoA:NAD+ oxidoreductase, EC 1.1.1.211, 1.1.1.35
   H(+) + NADH(2-) + 3-oxohexanoyl-CoA <-> (S)-3-hydroxyhexanoyl-CoA + NAD(+)  (intracellular)
   Genes: BANAU_3183

3. (S)-Hydroxyhexanoyl-CoA hydro-lyase, EC 4.2.1.-, 4.2.1.17, 4.2.1.74
   H2O + trans-hex-2-enoyl-CoA <-> (S)-3-hydroxyhexanoyl-CoA  (intracellular)
   Genes: BANAU_2775

4. (S)-hydroxyoctanoyl-CoA:NAD+ oxidoreductase, EC 1.1.1.211, 1.1.1.35
   H(+) + NADH(2-) + 3-oxooctanoyl-CoA <-> (S)-3-hydroxyoctanoyl-CoA + NAD(+)  (intracellular)
   Genes: BANAU_3183

5. (S)-Hydroxyoctanoyl-CoA hydro-lyase, EC 4.2.1.17, 4.2.1.74
   H2O + trans-oct-2-enoyl-CoA <-> (S)-3-hydroxyoctanoyl-CoA  (intracellular)
   Genes: BANAU_2775

6. (S)-hydroxydecanoyl-CoA:NAD+ oxidoreductase, EC 1.1.1.211, 1.1.1.35
   H(+) + NADH(2-) + 3-oxodecanoyl-CoA <-> (S)-3-hydroxydecanoyl-CoA + NAD(+)  (intracellular)
   Genes: BANAU_3183

7. (S)-Hydroxydecanoyl-CoA hydro-lyase, EC 4.2.1.17, 4.2.1.74
   H2O + trans-dec-2-enoyl-CoA <-> (S)-3-hydroxydecanoyl-CoA  (intracellular)
   Genes: BANAU_2775

8. (S)-3-hydroxydodecanoyl-CoA:NAD+ oxidoreductase, EC 1.1.1.211, 1.1.1.35
   H(+) + NADH(2-) + 3-oxolauroyl-CoA <-> (S)-3-hydroxylauroyl-CoA + NAD(+)  (intracellular)
   Genes: BANAU_3183

9. (S)-3-Hydroxydodecanoyl-CoA hydro-lyase, EC 4.2.1.17, 4.2.1.74
   H2O + trans-dodec-2-enoyl-CoA(4-) <-> (S)-3-hydroxylauroyl-CoA  (intracellular)
   Genes: BANAU_2775

10. (S)-3-Hydroxytetradecanoyl-CoA:NAD+ oxidoreductase, EC 1.1.1.211, 1.1.1.35
   H(+) + NADH(2-) + 3-oxotetradecanoyl-CoA <-> (S)-3-hydroxytetradecanoyl-CoA + NAD(+)  (intracellular)
   Genes: BANAU_3183

11. (S)-3-Hydroxytetradecanoyl-CoA hydro-lyase, EC 4.2.1.17, 4.2.1.74
   H2O + trans-tetradec-2-enoyl-CoA <-> (S)-3-hydroxytetradecanoyl-CoA  (intracellular)
   Genes: BANAU_2775

12. (S)-3-Hydroxyhexadecanoyl-CoA:NAD+ oxidoreductase, EC 1.1.1.211, 1.1.1.35
   H(+) + NADH(2-) + 3-oxopalmitoyl-CoA(4-) <-> NAD(+) + (S)-3-hydroxypalmitoyl-CoA  (intracellular)
   Genes: BANAU_3183

13. (S)-3-Hydroxyhexadecanoyl-CoA hydro-lyase, EC 4.2.1.17, 4.2.1.74
   H2O + (E)-hexadec-2-enoyl-CoA <-> (S)-3-hydroxypalmitoyl-CoA  (intracellular)
   Genes: BANAU_2775

14. Palmitoyl-CoA hydrolase, EC 3.1.2.2, 3.1.2.22
   H2O + palmitoyl-CoA <-> H(+) + palmitate + CoA  (intracellular)
   Genes: BANAU_0951 or BANAU_2777